862517.3 (emmamglass/ProbioticsAndWomensHealth): genome-scale metabolic model of Peptoniphilus duerdenii ATCC BAA-1640
File 862517.3.sbml in the GitHub repository emmamglass/ProbioticsAndWomensHealth.

The model has 743 reactions, 855 metabolites and 522 genes. Metabolites by compartment: cytosol 806, extracellular 49.
The model file names no subsystems; reactions are grouped by the subsystem or pathway that their identifiers have in BiGG, VMH, KEGG or MetaCyc, so a group may be only a fragment of its pathway.

Subsystems (reactions, genes):
- Reactions with no subsystem: 66, 88
- Purine metabolism: 60, 70
- Pyrimidine metabolism: 55, 46
- Exchange and demand reactions: 50, 0
- Transport: 44, 0
- Metabolism of xenobiotics by cytochrome P450: 19, 3
- Arginine and proline metabolism: 18, 23
- Fatty acid biosynthesis: 18, 6
- Cysteine and methionine metabolism: 16, 24
- Nicotinate and nicotinamide metabolism: 16, 21
- Glycine, serine and threonine metabolism: 16, 14
- Porphyrin and chlorophyll metabolism: 15, 21
- Glycolysis / Gluconeogenesis: 14, 20
- Alanine, aspartate and glutamate metabolism: 13, 15
- Phenylalanine metabolism: 11, 17
- Terpenoid backbone biosynthesis: 11, 10
- Phenylalanine, tyrosine and tryptophan biosynthesis: 11, 10
- Pentose phosphate pathway: 11, 11
- Drug metabolism - other enzymes: 10, 11
- One carbon pool by folate: 10, 11
- Pantothenate and CoA biosynthesis: 9, 7
- Amino sugar and nucleotide sugar metabolism: 9, 8
- Riboflavin metabolism: 9, 7
- Limonene and pinene degradation: 8, 5
- Fatty Acid Degradation: 8, 8
- Selenocompound metabolism: 7, 17
- Tryptophan metabolism: 7, 10
- Thiamine metabolism: 7, 7
- Ubiquinone and other terpenoid-quinone biosynthesis: 7, 6
- Glycerophospholipid metabolism: 7, 7
- Fatty acid elongation: 7, 2
- Peptidoglycan biosynthesis: 6, 9
- Chloroalkane and chloroalkene degradation: 6, 3
- Glycerolipid metabolism: 6, 10
- Glutathione metabolism: 6, 7
- Glyoxylate and dicarboxylate metabolism: 6, 7
- Methane metabolism: 5, 6
- Pyruvate metabolism: 5, 11
- Propanoate metabolism: 5, 8
- Folate biosynthesis: 5, 3
- Valine, leucine and isoleucine degradation: 5, 3
- Lysine biosynthesis: 4, 12
- Nitrogen metabolism: 4, 8
- Galactose metabolism: 4, 1
- Chlorocyclohexane and chlorobenzene degradation: 4, 1
- Fructose and mannose metabolism: 4, 4
- Valine, leucine and isoleucine biosynthesis: 4, 1
- Vitamin B6 metabolism: 3, 3
- D-Alanine metabolism: 3, 5
- fatty acid beta-oxidation II (peroxisome): 3, 4
- D-Glutamine and D-glutamate metabolism: 3, 4
- Aminobenzoate degradation: 3, 6
- beta-Alanine metabolism: 3, 3
- Butanoate metabolism: 3, 2
- Sulfur metabolism: 2, 4
- Caprolactam degradation: 2, 3
- molybdenum cofactor biosynthesis: 2, 3
- Carbon fixation in photosynthetic organisms: 2, 2
- Aminoacyl-tRNA biosynthesis: 2, 3
- Lipopolysaccharide biosynthesis: 2, 2
- Cyanoamino acid metabolism: 2, 1
- Styrene degradation: 2, 5
- Benzoate degradation: 2, 3
- Taurine and hypotaurine metabolism: 2, 4
- Sphingolipid metabolism: 2, 2
- Butirosin and neomycin biosynthesis: 2, 4
- Lysine degradation: 2, 1
- Histidine metabolism: 2, 2
- Primary bile acid biosynthesis: 2, 1
- Pentose and glucuronate interconversions: 2, 1
- Arachidonic acid metabolism: 2, 1
- Starch and sucrose metabolism: 2, 2
- Carbon fixation pathways in prokaryotes: 2, 1
- Tyrosine metabolism: 2, 1
- capsaicin biosynthesis: 2, 0
- Xylene degradation: 1, 1
- Steroid degradation: 1, 1
- Biosynthesis of ansamycins: 1, 1
- C5-Branched dibasic acid metabolism: 1, 1
- glycerol degradation V: 1, 1
- Drug metabolism - cytochrome P450: 1, 3
- Citrate cycle (TCA cycle): 1, 4
- pyruvate fermentation to acetate and lactate I: 1, 1
- superpathway of cytosolic glycolysis (plants), pyruvate dehydrogenase and TCA cycle: 1, 1
- acetyl-CoA fermentation to butanoate II: 1, 2
- Steroid hormone biosynthesis: 1, 1
- S-methyl-5'-thioadenosine degradation III: 1, 1
- Biosynthesis of unsaturated fatty acids: 1, 3
- Phenylpropanoid biosynthesis: 1, 1
- Biosynthesis of siderophore group nonribosomal peptides: 1, 2
- citrate lyase activation: 1, 3
- enterobacterial common antigen biosynthesis: 1, 1
- Ascorbate and aldarate metabolism: 1, 1
- Polyketide sugar unit biosynthesis: 1, 1
- Geraniol degradation: 1, 1
- unsaturated, even numbered fatty acid beta-oxidation: 1, 1
- Glycosphingolipid biosynthesis - ganglio series: 1, 1
- superpathway of phospholipid biosynthesis I (bacteria): 1, 0
- Tropane, piperidine and pyridine alkaloid biosynthesis: 1, 0
- Bisphenol degradation: 1, 0
- nitrate reduction I (denitrification): 1, 0
- L-isoleucine biosynthesis II: 1, 0
- 4-aminophenol degradation: 1, 0
- nitrite-dependent anaerobic methane oxidation: 1, 0
- iron reduction and absorption: 1, 0
- nitrogen fixation II (flavodoxin): 1, 0
- nitrate reduction V (assimilatory): 1, 0

Biomass reaction Biomass Reaction: 0.4 Protein biosynthesis + 0.15 RNA transcription + 0.05 DNA replication + 0.05 Lipid + 0.2 Cofactor Pool + 20 H2O + 20 ATP => Biomass + 20 ADP + 20 Phosphate